Cardiolipin Biosynthesis CL(22:5(4Z,7Z,10Z,13Z,16Z)/14:0/16:1(9Z)/14:0) (SMP0229572)

Organism: Homo sapiens
Category: Metabolite Pathway / Metabolic

Description
Cardiolipin (CL) is an important component of the inner mitochondrial membrane where it constitutes about 20% of the total lipid composition. It is essential for the optimal function of numerous enzymes that are involved in mitochondrial energy metabolism (Wikipedia). Cardiolipin biosynthesis occurs mainly in the mitochondria, but there also exists an alternative synthesis route for CDP-diacylglycerol that takes place in the endoplasmic reticulum. This second route may supplement this pathway. All membrane-localized enzymes are coloured dark green in the image. First, dihydroxyacetone phosphate (or glycerone phosphate) from glycolysis is used by the cytosolic enzyme glycerol-3-phosphate dehydrogenase [NAD(+)] to synthesize sn-glycerol 3-phosphate. Second, the mitochondrial outer membrane enzyme glycerol-3-phosphate acyltransferase esterifies an acyl-group to the sn-1 position of sn-glycerol 3-phosphate to form 1-acyl-sn-glycerol 3-phosphate (lysophosphatidic acid or LPA). Third, the enzyme 1-acyl-sn-glycerol-3-phosphate acyltransferase converts LPA into phosphatidic acid (PA or 1,2-diacyl-sn-glycerol 3-phosphate) by esterifying an acyl-group to the sn-2 position of the glycerol backbone. PA is then transferred to the inner mitochondrial membrane to continue cardiolipin synthesis. Fourth, magnesium-dependent phosphatidate cytidylyltransferase catalyzes the conversion of PA into CDP-diacylglycerol. Fifth, CDP-diacylglycerol--glycerol-3-phosphate 3-phosphatidyltransferase synthesizes phosphatidylglycerophosphate (PGP). Sixth, phosphatidylglycerophosphatase and protein-tyrosine phosphatase dephosphorylates PGP to form phosphatidylglycerol (PG). Last, cardiolipin synthase catalyzes the synthesis of cardiolipin by transferring a phosphatidyl group from a second CDP-diacylglycerol to PG. It requires a divalent metal cation cofactor.

Reactions among these elements
1. Dihydroxyacetone phosphate + NADH => Glycerol 3-phosphate + NAD; catalyst: Glycerol-3-phosphate dehydrogenase [NAD(+)], cytoplasmic (GPD1)
2. Osbondoyl-CoA + Glycerol 3-phosphate => Coenzyme A + LysoPA(22:5(4Z,7Z,10Z,13Z,16Z)/0:0); catalyst: Glycerol-3-phosphate acyltransferase (GPAM)

Proteins
Glycerol-3-phosphate dehydrogenase [NAD(+)], cytoplasmic (GPD1, P21695); 1-Acyl-sn-glycerol-3-phosphate acyltransferase epsilon (AGPAT5, Q9NUQ2); Phosphatidate cytidylyltransferase 2 (CDS2, O95674); CDP-diacylglycerol--glycerol-3-phosphate 3-phosphatidyltransferase, mitochondrial (PGS1, Q32NB8); Phosphatidylglycerophosphatase and protein-tyrosine phosphatase 1 (PTPMT1, Q8WUK0); Cardiolipin synthase (CRLS1, Q9UJA2); Glycerol-3-phosphate acyltransferase

Genes in the diagram
GPAM

Metabolites
CDP-DG(16:1(9Z)/14:0); Coenzyme A; Cytidine monophosphate; Cytidine triphosphate; Dihydroxyacetone phosphate; Glycerol 3-phosphate; Hydrogen Ion; LysoPA(22:5(4Z,7Z,10Z,13Z,16Z)/0:0); NAD; NADH; Osbondoyl-CoA; PA(22:5(4Z,7Z,10Z,13Z,16Z)/14:0); PG(16:0/16:0); Phosphate; Pyrophosphate; Tetradecanoyl-CoA ; Water

References
PMID 16678169, PMID 21173190, PMID 22409430, PMID 18238778, PMID 16460752, PMID 24549054, PMID 7772607, PMID 14702039, PMID 17974005